# Metabolic pathways - Klebsiella pneumoniae subsp. pneumoniae KPNIH32 (part 10 of 12)
KEGG pathway kpg01100
Organism: Klebsiella pneumoniae subsp. pneumoniae KPNIH32 (Prokaryotes > Bacteria > Enterobacteria > Klebsiella)
Projected from a reference pathway through KEGG orthologs, so not all of it need apply to this organism.

Further reactions
UDP-glucose <=> alpha,alpha'-Trehalose 6-phosphate. UDP-glucose + alpha-D-Glucose 6-phosphate <=> UDP + alpha,alpha'-Trehalose 6-phosphate (R02737, EC 2.4.1.15). Catalysed by trehalose 6-phosphate synthase: KPNIH32_17175.
alpha,alpha'-Trehalose 6-phosphate <=> D-Glucose. H2O + alpha,alpha'-Trehalose 6-phosphate <=> D-Glucose + D-Glucose 6-phosphate (R00837, EC 3.2.1.122, 3.2.1.93). Catalysed by trehalose-6-phosphate hydrolase: KPNIH32_02705; maltose-6'-phosphate glucosidase: KPNIH32_13375, KPNIH32_27355.
alpha,alpha'-Trehalose 6-phosphate <=> alpha,alpha-Trehalose. alpha,alpha'-Trehalose 6-phosphate + H2O <=> alpha,alpha-Trehalose + Orthophosphate (R02778, EC 3.1.3.12). Catalysed by trehalose 6-phosphate phosphatase: KPNIH32_17180.
UDP-glucose <=> Cellulose. UDP-glucose + Cellulose <=> UDP + Cellulose (R02889, EC 2.4.1.12). Catalysed by cellulose synthase (UDP-forming): bcsA (KPNIH32_26280).
Cellobiose <=> D-Glucose. Cellobiose + H2O <=> 2 D-Glucose (R00306, EC 3.2.1.21). Catalysed by beta-glucosidase: KPNIH32_18680.
Cellodextrin <=> Cellobiose. Cellodextrin + (n-2) H2O <=> (n-2) D-Glucose + Cellobiose (R02887, EC 3.2.1.21). Catalysed by beta-glucosidase: KPNIH32_18680.
beta-D-Glucoside <=> D-Glucose. beta-D-Glucoside + H2O <=> D-Glucose + ROH (R03527, EC 3.2.1.21). Catalysed by beta-glucosidase: KPNIH32_18680.
D-Glucarate <=> 5-Dehydro-4-deoxy-D-glucarate. D-Glucarate <=> 5-Dehydro-4-deoxy-D-glucarate + H2O (R02752, EC 4.2.1.40). Catalysed by glucarate dehydratase: gudD (KPNIH32_22005).
5-Dehydro-4-deoxy-D-glucarate <=> 2-Hydroxy-3-oxopropanoate. 5-Dehydro-4-deoxy-D-glucarate <=> Pyruvate + 2-Hydroxy-3-oxopropanoate (R02754, EC 4.1.2.20). Catalysed by 2-dehydro-3-deoxyglucarate aldolase: KPNIH32_24420.
D-Glucarate <=> 2-Dehydro-3-deoxy-D-glucarate. D-Glucarate <=> 2-Dehydro-3-deoxy-D-glucarate + H2O (R08056, EC 4.2.1.40). Catalysed by glucarate dehydratase: gudD.
L-Gulonate <=> D-Fructuronate. L-Gulonate + NAD+ <=> D-Fructuronate + NADH + H+ (R10848, EC 1.1.1.380). Catalysed by L-gulonate 5-dehydrogenase: KPNIH32_24860.
3-Dehydro-L-gulonate <=> 3-Dehydro-L-gulonate 6-phosphate. 3-Dehydro-L-gulonate + ATP <=> 3-Dehydro-L-gulonate 6-phosphate + ADP (R07127, EC 2.7.1.53). Catalysed by L-xylulokinase: KPNIH32_05235.
L-Xylulose <=> L-Xylulose 5-phosphate. ATP + L-Xylulose <=> ADP + L-Xylulose 5-phosphate (R01901, EC 2.7.1.53). Catalysed by L-xylulokinase: KPNIH32_05235.
L-Xylulose <=> L-Xylulose 1-phosphate. ATP + L-Xylulose <=> ADP + L-Xylulose 1-phosphate (R01902, EC 2.7.1.5). Catalysed by rhamnulokinase: KPNIH32_00345.
L-Xylulose 1-phosphate <=> Glycolaldehyde. L-Xylulose 1-phosphate <=> Glycerone phosphate + Glycolaldehyde (R01785, EC 4.1.2.19). Catalysed by rhamnulose-1-phosphate aldolase: KPNIH32_00335.
L-Arabinose <=> L-Ribulose (R01761, EC 5.3.1.4). Catalysed by L-arabinose isomerase: KPNIH32_04140.
O-Succinyl-L-homoserine <=> 2-Oxobutanoate. O-Succinyl-L-homoserine + H2O <=> 2-Oxobutanoate + Succinate + Ammonia (R00999, EC 2.5.1.48). Catalysed by cystathionine gamma-synthase: KPNIH32_00450.
O-Succinyl-L-homoserine <=> L-Homocysteine. O-Succinyl-L-homoserine + Hydrogen sulfide <=> L-Homocysteine + Succinate (R01288, EC 2.5.1.48). Catalysed by cystathionine gamma-synthase: KPNIH32_00450.
Toluate <=> cis-1,2-Dihydroxy-4-methylcyclohexa-3,5-diene-1-carboxylate. Toluate + Oxygen + NADPH + H+ <=> cis-1,2-Dihydroxy-4-methylcyclohexa-3,5-diene-1-carboxylate + NADP+ (R05291, EC 1.14.12.-). Catalysed by benzoate/toluate 1,2-dioxygenase subunit alpha: KPNIH32_14415; benzoate/toluate 1,2-dioxygenase subunit beta: KPNIH32_14410; benzoate/toluate 1,2-dioxygenase reductase component: KPNIH32_14405.
cis-1,2-Dihydroxy-4-methylcyclohexa-3,5-diene-1-carboxylate <=> 4-Methylcatechol. cis-1,2-Dihydroxy-4-methylcyclohexa-3,5-diene-1-carboxylate + NADP+ <=> 4-Methylcatechol + CO2 + NADPH + H+ (R05293, EC 1.3.1.67). Catalysed by dihydroxycyclohexadiene carboxylate dehydrogenase: benD.
Indolepyruvate <=> Indole-3-acetaldehyde. Indolepyruvate <=> Indole-3-acetaldehyde + CO2 (R01974, EC 4.1.1.74). Catalysed by indolepyruvate decarboxylase: KPNIH32_19575.
Phenylacetyl-CoA <=> Phenylacetic acid. Phenylacetyl-CoA + H2O <=> Phenylacetic acid + CoA (R09840, EC 3.1.2.-). Catalysed by acyl-CoA thioesterase: KPNIH32_12195.
3-Oxoadipyl-CoA <=> 3-Oxoadipate. Succinyl-CoA + 3-Oxoadipate <=> Succinate + 3-Oxoadipyl-CoA (R02990, EC 2.8.3.6). Catalysed by 3-oxoadipate CoA-transferase, alpha subunit: KPNIH32_12530; 3-oxoadipate CoA-transferase, beta subunit: KPNIH32_12535.
3,4-Dihydroxyphenylacetaldehyde <=> 3,4-Dihydroxyphenylacetate. 3,4-Dihydroxyphenylacetaldehyde + NAD+ + H2O <=> 3,4-Dihydroxyphenylacetate + NADH + H+ (R03300, EC 1.2.1.39). Catalysed by phenylacetaldehyde dehydrogenase: KPNIH32_07090, KPNIH32_12130.
3-Hydroxyanthranilate <=> Cinnavalininate. 2 3-Hydroxyanthranilate + 4 Oxygen <=> Cinnavalininate + 2 Superoxide + 2 Hydrogen peroxide + 2 H+ (R02670, EC 1.11.1.21, 1.11.1.6). Catalysed by catalase: katE (KPNIH32_10985); catalase-peroxidase: KPNIH32_14145.
Nicotinate D-ribonucleotide <=> Nicotinate. Nicotinate D-ribonucleotide + Diphosphate + ADP + Orthophosphate <=> Nicotinate + 5-Phospho-alpha-D-ribose 1-diphosphate + ATP + H2O + H+ (R01724, EC 6.3.4.21). Catalysed by nicotinate phosphoribosyltransferase: KPNIH32_09590.
Nicotinate <=> Nicotinamide. Nicotinamide + H2O <=> Nicotinate + Ammonia (R01268, EC 3.5.1.19). Catalysed by nicotinamidase/pyrazinamidase: KPNIH32_10790.
Nicotinate D-ribonucleotide <=> Deamino-NAD+. Deamino-NAD+ + H2O <=> AMP + Nicotinate D-ribonucleotide (R03004, EC 3.6.1.22, 3.6.1.9). Catalysed by NAD+ diphosphatase: nudC (KPNIH32_01205); nucleoside triphosphate diphosphatase: mazG.
Nicotinate D-ribonucleotide <=> Nicotinate D-ribonucleoside. Nicotinate D-ribonucleotide + H2O <=> Nicotinate D-ribonucleoside + Orthophosphate (R03346, EC 3.1.3.5). Catalysed by 5'-nucleotidase: KPNIH32_07975; 5'/3'-nucleotidase: surE; 5'-nucleotidase / UDP-sugar diphosphatase: ushA.
Nicotinate D-ribonucleoside <=> Nicotinate. Nicotinate D-ribonucleoside + Orthophosphate <=> Nicotinate + alpha-D-Ribose 1-phosphate + H+ (R02295, EC 2.4.2.1). Catalysed by purine-nucleoside phosphorylase: deoD.
NAD+ <=> NADP+. ATP + NAD+ <=> ADP + NADP+ (R00104, EC 2.7.1.23). Catalysed by NAD+ kinase: ppnK (KPNIH32_20870).
NAD+ <=> NADP+. NADPH + NAD+ <=> NADP+ + NADH (R00112, EC 1.6.1.1). Catalysed by NAD(P) transhydrogenase: KPNIH32_00540.
NAD+ <=> Nicotinamide. NAD+ + Histone N6-acetyl-L-lysine + H2O <=> Nicotinamide + Histone-L-lysine + O-Acetyl-ADP-ribose + H+ (R10633, EC 2.3.1.286). Catalysed by NAD-dependent protein deacetylase/lipoamidase: KPNIH32_10340.
NAD+ <=> Nicotinamide. NAD+ + Protein N6-acetyl-L-lysine + H2O <=> Nicotinamide + Protein lysine + O-Acetyl-ADP-ribose + H+ (R10634, EC 2.3.1.286). Catalysed by NAD-dependent protein deacetylase/lipoamidase: KPNIH32_10340.
NAD+ <=> NADP+. NADPH + NAD+ + H+ <=> NADP+ + NADH + H+ (R13176, EC 7.1.1.1). Catalysed by proton-translocating NAD(P)+ transhydrogenase subunit alpha: pntA (KPNIH32_12465); proton-translocating NAD(P)+ transhydrogenase subunit beta: pntB (KPNIH32_12470).
dGDP <=> dGTP. dGTP + Pyruvate <=> dGDP + Phosphoenolpyruvate (R01858, EC 2.7.1.40). Catalysed by pyruvate kinase: KPNIH32_15765, KPNIH32_17060.
dGDP <=> dGMP. ATP + dGMP <=> ADP + dGDP (R02090, EC 2.7.4.8). Catalysed by guanylate kinase: gmk.
dCDP <=> dCMP. ATP + dCMP <=> ADP + dCDP (R01665, EC 2.7.4.25). Catalysed by CMP/dCMP kinase: cmk.
L-Galactonate <=> D-Tagaturonate. L-Galactonate + NAD+ <=> D-Tagaturonate + NADH + H+ (R12146, EC 1.1.1.414). Catalysed by L-galactonate 5-dehydrogenase: KPNIH32_03515.
L-Alanine <=> D-Alanine (R00401, EC 5.1.1.1). Catalysed by alanine racemase: alr (KPNIH32_01535), KPNIH32_16720.
(1R,6S)-1,6-Dihydroxycyclohexa-2,4-diene-1-carboxylate <=> Benzoate. Benzoate + NADPH + H+ + Oxygen <=> (1R,6S)-1,6-Dihydroxycyclohexa-2,4-diene-1-carboxylate + NADP+ (R05622, EC 1.14.12.10). Catalysed by benzoate/toluate 1,2-dioxygenase subunit alpha: KPNIH32_14415; benzoate/toluate 1,2-dioxygenase subunit beta: KPNIH32_14410; benzoate/toluate 1,2-dioxygenase reductase component: KPNIH32_14405.
Formate <=> CO2. Formate + NAD+ <=> H+ + CO2 + NADH (R00519, EC 1.17.1.9). Catalysed by formate dehydrogenase major subunit: KPNIH32_00220, KPNIH32_00225; formate dehydrogenase iron-sulfur subunit: KPNIH32_00215; formate dehydrogenase subunit gamma: KPNIH32_00210.
4-Guanidinobutanoate <=> 4-Aminobutanoate. 4-Guanidinobutanoate + H2O <=> 4-Aminobutanoate + Urea (R01990, EC 3.5.3.7). Catalysed by guanidinobutyrase: KPNIH32_21170.
L-Arginine <=> D-Arginine (R00567, EC 5.1.1.10). Catalysed by amino-acid racemase: KPNIH32_22585.
Indole <=> L-Tryptophan. L-Serine + Indole <=> L-Tryptophan + H2O (R00674, EC 4.2.1.20). Catalysed by tryptophan synthase alpha chain: KPNIH32_11100; tryptophan synthase beta chain: KPNIH32_11105.
3-Dehydroshikimate <=> Shikimate. Shikimate + PQQ <=> 3-Dehydroshikimate + PQQH2 (R02415, EC 1.1.5.8). Catalysed by quinate dehydrogenase (quinone): KPNIH32_14830.
Pyridoxal phosphate <=> Pyridoxamine phosphate. Pyridoxamine phosphate + H2O + Oxygen <=> Pyridoxal phosphate + Ammonia + Hydrogen peroxide (R00277, EC 1.4.3.5). Catalysed by pyridoxamine 5'-phosphate oxidase: KPNIH32_14955.
Pyridoxamine phosphate <=> Pyridoxamine. ATP + Pyridoxamine <=> ADP + Pyridoxamine phosphate (R02493, EC 2.7.1.35). Catalysed by pyridoxine kinase: KPNIH32_14945, pdxK.
D-Glucono-1,5-lactone <=> D-Glucose. D-Glucose + Ubiquinone <=> D-Glucono-1,5-lactone + Ubiquinol (R06620, EC 1.1.5.2). Catalysed by quinoprotein glucose dehydrogenase: KPNIH32_04540.
D-Gluconic acid <=> 6-Phospho-D-gluconate. ATP + D-Gluconic acid <=> ADP + 6-Phospho-D-gluconate (R01737, EC 2.7.1.12). Catalysed by gluconokinase: gntK (KPNIH32_25855).
2-Dehydro-3-deoxy-D-gluconate <=> (4S)-4,6-Dihydroxy-2,5-dioxohexanoate. 2-Dehydro-3-deoxy-D-gluconate + NAD+ <=> (4S)-4,6-Dihydroxy-2,5-dioxohexanoate + NADH + H+ (R01542, EC 1.1.1.127). Catalysed by 2-dehydro-3-deoxy-D-gluconate 5-dehydrogenase: KPNIH32_11005, KPNIH32_22645.
O-Phospho-L-serine <=> L-Cysteine. O-Phospho-L-serine + Hydrogen sulfide <=> L-Cysteine + Orthophosphate (R07274, EC 2.5.1.47). Catalysed by cysteine synthase: KPNIH32_19685.
Thiamine <=> 5-(2-Hydroxyethyl)-4-methylthiazole + 4-Amino-5-hydroxymethyl-2-methylpyrimidine. Thiamine + H2O <=> 4-Amino-5-hydroxymethyl-2-methylpyrimidine + 5-(2-Hydroxyethyl)-4-methylthiazole + H+ (R02133, EC 3.5.99.2). Catalysed by thiaminase (transcriptional activator TenA): KPNIH32_13595, KPNIH32_14030.
Thiamine <=> Thiamin monophosphate. ATP + Thiamine <=> ADP + Thiamin monophosphate (R02134, EC 2.7.1.89). Catalysed by thiamine kinase: thiK (KPNIH32_10255).
4-Amino-5-aminomethyl-2-methylpyrimidine <=> 4-Amino-5-hydroxymethyl-2-methylpyrimidine. 4-Amino-5-aminomethyl-2-methylpyrimidine + H2O <=> 4-Amino-5-hydroxymethyl-2-methylpyrimidine + Ammonia (R09993, EC 3.5.99.2). Catalysed by thiaminase (transcriptional activator TenA): KPNIH32_13595, KPNIH32_14030.
Thymine <=> Thymidine. Thymidine + Orthophosphate <=> Thymine + 2-Deoxy-D-ribose 1-phosphate (R01570, EC 2.4.2.2, 2.4.2.4). Catalysed by thymidine phosphorylase: KPNIH32_03720; purine/pyrimidine-nucleoside phosphorylase: KPNIH32_05650.
Thymidine <=> dTMP. ATP + Thymidine <=> ADP + dTMP (R01567, EC 2.7.1.21). Catalysed by thymidine kinase: KPNIH32_16140.
dTTP <=> dTMP. dTTP + H2O <=> dTMP + Diphosphate (R11323, EC 3.6.1.9, 3.6.1.-). Catalysed by nucleoside triphosphate diphosphatase: mazG; nucleoside triphosphate pyrophosphatase: KPNIH32_24990.
dTMP <=> Thymine. dTMP + H2O <=> Thymine + 2-Deoxy-D-ribose 1-phosphate (R12956, EC 3.2.2.10). Catalysed by pyrimidine/purine-5'-nucleotide nucleosidase: KPNIH32_22045.
Thymidine <=> dTMP. dTMP + H2O <=> Thymidine + Orthophosphate (R01569, EC 3.1.3.5, 3.1.3.89, 3.1.3.-). Catalysed by 5'-nucleotidase: KPNIH32_07975; 5'/3'-nucleotidase: surE; 5'-deoxynucleotidase: KPNIH32_19265; pyrimidine 5'-nucleotidase: KPNIH32_03680; 5'-nucleotidase / UDP-sugar diphosphatase: ushA.
7,8-Diaminononanoate <=> 8-Amino-7-(carboxyamino)nonanoate. 7,8-Diaminononanoate + CO2 <=> 8-Amino-7-(carboxyamino)nonanoate (R12933, EC 6.3.3.3). Catalysed by dethiobiotin synthetase: bioD, KPNIH32_12720.
3-Hydroxypimeloyl-CoA <=> 3-Oxopimeloyl-CoA. 3-Hydroxypimeloyl-CoA + NAD+ <=> 3-Oxopimeloyl-CoA + NADH + H+ (R05305, EC 1.1.1.35). Catalysed by 3-hydroxyacyl-CoA dehydrogenase / enoyl-CoA hydratase / 3-hydroxybutyryl-CoA epimerase: fadJ; 3-hydroxyacyl-CoA dehydrogenase / enoyl-CoA hydratase / 3-hydroxybutyryl-CoA epimerase / enoyl-CoA isomerase: fadB.
3-Oxopimeloyl-CoA <=> Glutaryl-CoA. 3-Oxopimeloyl-CoA + CoA <=> Glutaryl-CoA + Acetyl-CoA (R05586, EC 2.3.1.16). Catalysed by acetyl-CoA acyltransferase: fadA, fadI.
Biotin <=> Biotinyl-5'-AMP. ATP + Biotin <=> Diphosphate + Biotinyl-5'-AMP (R01074, EC 6.3.4.15). Catalysed by BirA family transcriptional regulator, biotin operon repressor / biotin---[acetyl-CoA-carboxylase] ligase: KPNIH32_01070.
Biotinyl-5'-AMP <=> Holo-[carboxylase]. Biotinyl-5'-AMP + Apo-[carboxylase] <=> AMP + Holo-[carboxylase] (R05145, EC 6.3.4.15). Catalysed by BirA family transcriptional regulator, biotin operon repressor / biotin---[acetyl-CoA-carboxylase] ligase: KPNIH32_01070.
(S)-Allantoin <=> (R)(-)-Allantoin (R03925, EC 5.1.99.3). Catalysed by allantoin racemase: KPNIH32_13980.
Allantoate <=> (S)-Ureidoglycine. Allantoate + H2O <=> (S)-Ureidoglycine + Ammonia + CO2 (R02423, EC 3.5.3.9). Catalysed by allantoate deiminase: KPNIH32_13790.
Urea <=> HCO3-. Urea + 2 H2O <=> HCO3- + 2 Ammonia (R13420, EC 3.5.1.5). Catalysed by urease subunit alpha: ureC (KPNIH32_24010); urease subunit beta: ureB (KPNIH32_24005); urease subunit gamma: ureA (KPNIH32_24000).
HCO3- <=> CO2. HCO3- + H+ <=> CO2 + H2O (R10092, EC 4.2.1.1). Catalysed by carbonic anhydrase: KPNIH32_02925, KPNIH32_04555, KPNIH32_15170.
(S)-Ureidoglycine <=> Glycine. (S)-Ureidoglycine + Glyoxylate <=> Glycine + Oxalureate (R10908, EC 2.6.1.112). Catalysed by (S)-ureidoglycine---glyoxylate transaminase: KPNIH32_13795.
Starch <=> Dextrin. Starch <=> Dextrin + Maltose (R02112, EC 3.2.1.1). Catalysed by alpha-amylase: KPNIH32_17320, malS (KPNIH32_26560); maltose alpha-D-glucosyltransferase / alpha-amylase: KPNIH32_14235.
Maltodextrin <=> Maltose. Maltodextrin + H2O <=> Maltose (R11262, EC 3.2.1.1). Catalysed by alpha-amylase: KPNIH32_17320, malS; maltose alpha-D-glucosyltransferase / alpha-amylase: KPNIH32_14235.
Maltose <=> D-Glucose. Maltose + H2O <=> 2 D-Glucose (R00028, EC 3.2.1.20). Catalysed by alpha-glucosidase: KPNIH32_05695, KPNIH32_08780.
Maltose <=> alpha,alpha-Trehalose (R01557, EC 5.4.99.16). Catalysed by maltose alpha-D-glucosyltransferase / alpha-amylase: KPNIH32_14235.
Maltose <=> D-Glucose. Amylose + n D-Glucose <=> n Maltose (R05196, EC 2.4.1.25). Catalysed by 4-alpha-glucanotransferase: malQ.
Tetrahydrobiopterin <=> 7,8-Dihydrobiopterin. Tetrahydrobiopterin + NADP+ <=> 7,8-Dihydrobiopterin + NADPH + H+ (R11765, EC 1.5.1.3). Catalysed by dihydrofolate reductase: folA.
O-Acetyl-L-serine <=> S-Sulfo-L-cysteine. O-Acetyl-L-serine + Thiosulfate <=> S-Sulfo-L-cysteine + Acetate (R03132, EC 2.5.1.144). Catalysed by S-sulfo-L-cysteine synthase (O-acetyl-L-serine-dependent): cysM (KPNIH32_19730).
Naringenin <=> Naringenin 7-O-beta-D-glucoside. Naringenin 7-O-beta-D-glucoside + H2O <=> Naringenin + beta-D-Glucose (R13081, EC 3.2.1.21). Catalysed by beta-glucosidase: KPNIH32_18680.
Tyramine <=> 4-Hydroxyphenylacetaldehyde. Tyramine + H2O + Oxygen <=> 4-Hydroxyphenylacetaldehyde + Ammonia + Hydrogen peroxide (R02382, EC 1.4.3.21). Catalysed by primary-amine oxidase: tynA.
L-2,4-Diaminobutanoate <=> 1,3-Diaminopropane. L-2,4-Diaminobutanoate <=> 1,3-Diaminopropane + CO2 (R07650, EC 4.1.1.86). Catalysed by L-2,4-diaminobutyrate decarboxylase: KPNIH32_14055.
1,3-Diaminopropane <=> 3-Aminopropanal. 1,3-Diaminopropane + Oxygen + H2O <=> 3-Aminopropanal + Ammonia + Hydrogen peroxide (R03139, EC 1.4.3.21). Catalysed by primary-amine oxidase: tynA.
(S)-4-Hydroxymandelonitrile <=> Dhurrin. Dhurrin + H2O <=> (S)-4-Hydroxymandelonitrile + beta-D-Glucose (R10035, EC 3.2.1.21). Catalysed by beta-glucosidase: KPNIH32_18680.
Galactosylceramide <=> Sulfatide. Sulfatide + H2O <=> Galactosylceramide + Sulfate (R04856, EC 3.1.6.1). Catalysed by arylsulfatase: KPNIH32_07045.
Reduced FMN <=> Prenylated FMNH2. Dimethylallyl phosphate + Reduced FMN <=> Prenylated FMNH2 + Orthophosphate (R11225, EC 2.5.1.129). Catalysed by flavin prenyltransferase: KPNIH32_19370, KPNIH32_21835.
2-Hydroxyhepta-2,4-dienedioate <=> 2,4-Dihydroxyhept-2-enedioate. 2-Hydroxyhepta-2,4-dienedioate + H2O <=> 2,4-Dihydroxyhept-2-enedioate (R06897, EC 4.2.1.-). Catalysed by 2-oxo-hept-3-ene-1,7-dioate hydratase: KPNIH32_03400.
2-Oxohept-3-enedioate <=> 2,4-Dihydroxyhept-2-enedioate. 2-Oxohept-3-enedioate + H2O <=> 2,4-Dihydroxyhept-2-enedioate (R04132, EC 4.2.1.-). Catalysed by 2-oxo-hept-3-ene-1,7-dioate hydratase: KPNIH32_03400.
L-Ribulose 5-phosphate <=> L-Ribulose. ATP + L-Ribulose <=> ADP + L-Ribulose 5-phosphate (R02439, EC 2.7.1.16). Catalysed by L-ribulokinase: KPNIH32_04145.
S-(Hydroxymethyl)glutathione <=> S-Formylglutathione. S-(Hydroxymethyl)glutathione + NAD+ <=> S-Formylglutathione + NADH + H+ (R06983, EC 1.1.1.284). Catalysed by S-(hydroxymethyl)glutathione dehydrogenase / alcohol dehydrogenase: KPNIH32_14835.
S-Formylglutathione <=> Formate. S-Formylglutathione + H2O <=> Formate + Glutathione (R00527, EC 3.1.2.12). Catalysed by S-formylglutathione hydrolase: KPNIH32_18795.
Molybdoenzyme molybdenum cofactor <=> Guanylyl molybdenum cofactor. Molybdoenzyme molybdenum cofactor + GTP <=> Guanylyl molybdenum cofactor + Diphosphate (R11581, EC 2.7.7.77). Catalysed by molybdenum cofactor guanylyltransferase: mobA (KPNIH32_00100).
Ureidoacrylate <=> Aminoacrylate. Ureidoacrylate + H2O <=> Aminoacrylate + Carbamate (R09980, EC 3.5.1.110). Catalysed by ureidoacrylate peracid hydrolase: KPNIH32_09925.
Dopamine <=> 3,4-Dihydroxyphenylacetaldehyde. Dopamine + H2O + Oxygen <=> 3,4-Dihydroxyphenylacetaldehyde + Ammonia + Hydrogen peroxide (R04300, EC 1.4.3.21). Catalysed by primary-amine oxidase: tynA.
Dopamine <=> 3-Methoxytyramine. S-Adenosyl-L-methionine + Dopamine <=> S-Adenosyl-L-homocysteine + 3-Methoxytyramine (R04301, EC 2.1.1.6). Catalysed by catechol O-methyltransferase: KPNIH32_12235.
Homovanillate <=> 3,4-Dihydroxyphenylacetate. S-Adenosyl-L-methionine + 3,4-Dihydroxyphenylacetate <=> S-Adenosyl-L-homocysteine + Homovanillate (R03304, EC 2.1.1.6). Catalysed by catechol O-methyltransferase: KPNIH32_12235.
5-Oxoproline <=> L-Glutamate. ATP + 5-Oxoproline + 2 H2O <=> ADP + Orthophosphate + L-Glutamate (R00251, EC 3.5.2.9). Catalysed by 5-oxoprolinase (ATP-hydrolysing) subunit A: KPNIH32_08120; 5-oxoprolinase (ATP-hydrolysing) subunit B: KPNIH32_08110; 5-oxoprolinase (ATP-hydrolysing) subunit C: KPNIH32_08115.
Propanoate <=> Propanoyl-CoA. ATP + Propanoate + CoA <=> AMP + Diphosphate + Propanoyl-CoA (R00925, EC 6.2.1.1). Catalysed by acetyl-CoA synthetase: KPNIH32_01745.
Propanoate <=> Propanoyl-CoA. Acetyl-CoA + Propanoate <=> Acetate + Propanoyl-CoA (R00928, EC 2.8.3.1). Catalysed by propionate CoA-transferase: KPNIH32_13440.
Propanoate <=> Propanoyl phosphate. ATP + Propanoate <=> ADP + Propanoyl phosphate (R01353, EC 2.7.2.1, 2.7.2.15). Catalysed by acetate kinase: KPNIH32_19290; propionate kinase: KPNIH32_16635; propionate kinase: KPNIH32_22415.
D-Tagatose 6-phosphate <=> D-Tagatose 1,6-bisphosphate. D-Tagatose 6-phosphate + ATP <=> D-Tagatose 1,6-bisphosphate + ADP (R03236, EC 2.7.1.11). Catalysed by 6-phosphofructokinase 1: KPNIH32_00240, KPNIH32_00395; 6-phosphofructokinase 2: KPNIH32_16040.
D-Tagatose 1,6-bisphosphate <=> D-Glyceraldehyde 3-phosphate. D-Tagatose 1,6-bisphosphate <=> Glycerone phosphate + D-Glyceraldehyde 3-phosphate (R01069, EC 4.1.2.40). Catalysed by tagatose 1,6-diphosphate aldolase GatY/KbaY: kbaY (KPNIH32_24455); D-tagatose-1,6-bisphosphate aldolase subunit GatZ/KbaZ: KPNIH32_24475.
D-Tagatose 6-phosphate <=> D-Tagatose 1,6-bisphosphate. CTP + D-Tagatose 6-phosphate <=> CDP + D-Tagatose 1,6-bisphosphate (R03237, EC 2.7.1.11). Catalysed by 6-phosphofructokinase 1: KPNIH32_00240, KPNIH32_00395; 6-phosphofructokinase 2: KPNIH32_16040.
D-Tagatose 6-phosphate <=> D-Tagatose 1,6-bisphosphate. UTP + D-Tagatose 6-phosphate <=> UDP + D-Tagatose 1,6-bisphosphate (R03238, EC 2.7.1.11). Catalysed by 6-phosphofructokinase 1: KPNIH32_00240, KPNIH32_00395; 6-phosphofructokinase 2: KPNIH32_16040.
D-Tagatose 6-phosphate <=> D-Tagatose 1,6-bisphosphate. ITP + D-Tagatose 6-phosphate <=> IDP + D-Tagatose 1,6-bisphosphate (R03239, EC 2.7.1.11). Catalysed by 6-phosphofructokinase 1: KPNIH32_00240, KPNIH32_00395; 6-phosphofructokinase 2: KPNIH32_16040.
myo-Inositol 4-phosphate <=> myo-Inositol. myo-Inositol 4-phosphate + H2O <=> myo-Inositol + Orthophosphate (R01186, EC 3.1.3.25). Catalysed by myo-inositol-1(or 4)-monophosphatase: KPNIH32_01615, KPNIH32_07630, KPNIH32_20490.
Glycerone <=> Glycerone phosphate. Phosphoenolpyruvate + Glycerone <=> Pyruvate + Glycerone phosphate (R01012, EC 2.7.1.121). Catalysed by phosphoenolpyruvate---glycerone phosphotransferase subunit DhaK: KPNIH32_24160; phosphoenolpyruvate---glycerone phosphotransferase subunit DhaL: KPNIH32_24165; phosphoenolpyruvate---glycerone phosphotransferase subunit DhaM: KPNIH32_24170.
Glycerone <=> Glycerol. Glycerol + NAD+ <=> Glycerone + NADH + H+ (R01034, EC 1.1.1.6). Catalysed by glycerol dehydrogenase: gldA (KPNIH32_00490), gldA (KPNIH32_24150).
4-Aminobutyraldehyde <=> 4-Aminobutanoate. 4-Aminobutyraldehyde + NAD+ + H2O <=> 4-Aminobutanoate + NADH + H+ (R02549, EC 1.2.1.19). Catalysed by aminobutyraldehyde dehydrogenase: KPNIH32_14685.
N-Methylputrescine <=> 1-Methylpyrrolinium. N-Methylputrescine + Oxygen + H+ <=> 1-Methylpyrrolinium + Hydrogen peroxide + Ammonia (R04027, EC 1.4.3.21). Catalysed by primary-amine oxidase: tynA.
Putrescine <=> N-Acetylputrescine. Acetyl-CoA + Putrescine <=> CoA + N-Acetylputrescine (R01154, EC 2.3.1.57). Catalysed by diamine N-acetyltransferase: KPNIH32_12770.
Putrescine <=> 4-Aminobutyraldehyde. Putrescine + 2-Oxoglutarate <=> 4-Aminobutyraldehyde + L-Glutamate (R01155, EC 2.6.1.82). Catalysed by putrescine aminotransferase: KPNIH32_24195.
L-Adrenaline <=> L-Metanephrine. S-Adenosyl-L-methionine + L-Adrenaline <=> S-Adenosyl-L-homocysteine + L-Metanephrine (R02920, EC 2.1.1.6). Catalysed by catechol O-methyltransferase: KPNIH32_12235.
3,4-Dihydroxymandelaldehyde <=> 3,4-Dihydroxyphenylethyleneglycol. 3,4-Dihydroxyphenylethyleneglycol + NAD+ <=> 3,4-Dihydroxymandelaldehyde + NADH + H+ (R04880, EC 1.1.1.1). Catalysed by alcohol dehydrogenase: KPNIH32_00310; S-(hydroxymethyl)glutathione dehydrogenase / alcohol dehydrogenase: KPNIH32_14835; acetaldehyde dehydrogenase / alcohol dehydrogenase: KPNIH32_16135; alcohol dehydrogenase, propanol-preferring: adhP.
3,4-Dihydroxyphenylethyleneglycol <=> 3-Methoxy-4-hydroxyphenylethyleneglycol. S-Adenosyl-L-methionine + 3,4-Dihydroxyphenylethyleneglycol <=> S-Adenosyl-L-homocysteine + 3-Methoxy-4-hydroxyphenylethyleneglycol (R04881, EC 2.1.1.6). Catalysed by catechol O-methyltransferase: KPNIH32_12235.
3,4-Dihydroxymandelate <=> 3-Methoxy-4-hydroxymandelate. S-Adenosyl-L-methionine + 3,4-Dihydroxymandelate <=> S-Adenosyl-L-homocysteine + 3-Methoxy-4-hydroxymandelate (R04887, EC 2.1.1.6). Catalysed by catechol O-methyltransferase: KPNIH32_12235.
L-Noradrenaline <=> L-Normetanephrine. S-Adenosyl-L-methionine + L-Noradrenaline <=> S-Adenosyl-L-homocysteine + L-Normetanephrine (R02534, EC 2.1.1.6). Catalysed by catechol O-methyltransferase: KPNIH32_12235.
Creatinine <=> Creatine. Creatinine + H2O <=> Creatine (R01884, EC 3.5.2.10). Catalysed by creatinine amidohydrolase: KPNIH32_15285.
Creatinine <=> N-Methylhydantoin. Creatinine + H2O <=> N-Methylhydantoin + Ammonia (R02922, EC 3.5.4.21). Catalysed by cytosine/creatinine deaminase: KPNIH32_07640, KPNIH32_15275, KPNIH32_25585.
L-Glutamate 5-semialdehyde <=> L-Glutamate. L-Glutamate 5-semialdehyde + NAD+ + H2O <=> L-Glutamate + NADH + H+ (R00245, EC 1.2.1.88). Catalysed by RHH-type transcriptional regulator, proline utilization regulon repressor / proline dehydrogenase / delta 1-pyrroline-5-carboxylate dehydrogenase: putA.
3'-Phosphoadenylyl sulfate <=> Adenylyl sulfate. 3'-Phosphoadenylyl sulfate + H2O <=> Adenylyl sulfate + Orthophosphate (R00508, EC 3.1.3.7). Catalysed by 3'(2'), 5'-bisphosphate nucleotidase: KPNIH32_02475.
Parapyruvate <=> Pyruvate. Parapyruvate <=> 2 Pyruvate (R00008, EC 4.1.3.17). Catalysed by 4-hydroxy-4-methyl-2-oxoglutarate aldolase: KPNIH32_27165.
D-Tagatose <=> D-Tagatose 6-phosphate. ATP + D-Tagatose <=> ADP + D-Tagatose 6-phosphate (R02927, EC 2.7.1.101). Catalysed by tagatose kinase: KPNIH32_24440.
Galactitol <=> Galactitol 1-phosphate. Galactitol + Protein N(pi)-phospho-L-histidine <=> Galactitol 1-phosphate + Protein histidine (R05570, EC 2.7.1.200). Catalysed by galactitol PTS system EIIA component: KPNIH32_24480; galactitol PTS system EIIB component: KPNIH32_24485; galactitol PTS system EIIC component: gatC (KPNIH32_05220), KPNIH32_24490.
Galactitol 1-phosphate <=> D-Tagatose 6-phosphate. Galactitol 1-phosphate + NAD+ <=> D-Tagatose 6-phosphate + NADH + H+ (R05571, EC 1.1.1.251). Catalysed by galactitol-1-phosphate 5-dehydrogenase: KPNIH32_24495.
D-Galactose <=> D-Tagatose (R13545, EC 5.3.1.4). Catalysed by L-arabinose isomerase: KPNIH32_04140.
UDP-L-arabinose <=> UDP-L-arabinofuranose (R09009, EC 5.4.99.9). Catalysed by UDP-galactopyranose mutase: KPNIH32_18265.
Lactose <=> alpha-D-Glucose + D-Galactose. Lactose + H2O <=> alpha-D-Glucose + D-Galactose (R01678, EC 3.2.1.23). Catalysed by beta-galactosidase: lacZ (KPNIH32_12940), lacZ (KPNIH32_29275).
Raffinose <=> Sucrose. Raffinose + H2O <=> D-Galactose + Sucrose (R01103, EC 3.2.1.22). Catalysed by alpha-galactosidase: KPNIH32_01900; alpha-galactosidase: KPNIH32_00295.
Raffinose <=> Melibiose. Raffinose + H2O <=> Melibiose + D-Fructose (R02410, EC 3.2.1.26). Catalysed by beta-fructofuranosidase: KPNIH32_06940, KPNIH32_22620.
Melibiose <=> D-Glucose. Melibiose + H2O <=> D-Galactose + D-Glucose (R01101, EC 3.2.1.22). Catalysed by alpha-galactosidase: KPNIH32_01900; alpha-galactosidase: KPNIH32_00295.
